Nucleotides and nucleic acids in an organism or community that the file does not name
Subsystem of SRR9274842.asm1 (Gibbons-Lab/2021_microbiome_course_data), a genome-scale metabolic model of an organism or community that the file does not name. It holds 7 reactions and 3 genes.
The model file names no subsystems; reactions are grouped by the subsystem or pathway that their identifiers have in BiGG, VMH, KEGG or MetaCyc, so a group may be only a fragment of its pathway.

- 3 AMP + H2O <-> Adenosine + Phosphate in the cytosol. 3  nucleotidase  3  AMP (EC 3.1.3.6), encoded by k141_556_3.
- 3 UMP + H2O <-> Phosphate + Uridine in the cytosol. 3  nucleotidase  3  UMP (EC 3.1.3.6), encoded by k141_556_3.
- 3 CMP + H2O <-> Cytidine + Phosphate in the cytosol. 3  nucleotidase  3  cMP (EC 3.1.3.6), encoded by k141_556_3.
- Guanosine 3 phosphate + H2O <-> Guanosine + Phosphate in the cytosol. 3  nucleotidase  guanosine 3  phosphate (EC 3.1.3.6), encoded by k141_556_3.
- ATP + Deoxycytidine -> ADP + DCMP + H+ in the cytosol. Deoxycytidine kinase (EC 2.7.1.145, 2.7.1.213, 2.7.1.74), encoded by k141_553_52.
- ATP + N2-Formyl-N1-(5-phospho-D-ribosyl)glycinamide + L-Glutamine + H2O -> ADP + 2-(Formamido)-N1-(5-phospho-D-ribosyl)acetamidine + L-Glutamate + 2 H+ + Phosphate in the cytosol. Phosphoribosylformylglycinamidine synthase (EC 6.3.5.3), encoded by k141_423_71.
- 2 H2O + O2 + Urate -> Allantoin + CO2 + Hydrogen peroxide in the cytosol. Uricase (EC 1.7.3.3), no gene assigned.

Genes: k141_556_3, k141_553_52, k141_423_71